Generated by homology with MetaCyc database (JunGeng/Microbiota-D3): Bifidobacterium shunt
Organism: Streptococcus sp. C150
11 reactions and 13 genes.

reaction | equation | compartment | EC | gene rule | PMID
L-lactate dehydrogenase | (S)-lactate + NAD+ <=> NADH + H+ + pyruvate | system | 1.1.1.27 | WP_008534135.1 or WP_008534867.1 | -
glucokinase;alpha-D-glucopyranose 6-kinase;ATP:D-glucose 6-phosphotransferase;hexokinase | ATP + D-Glucose => ADP + D-glucose-6-phosphate + H+ | system | 2.7.1.1, 2.7.1.2 | WP_008534274.1 | -
phosphohexose isomerase;phosphoglucose isomerase;glucose-6-phosphate isomerase;Glucose-6-phosphate isomerase;glucose 6-phosphate isomerase | D-glucose-6-phosphate <=> beta-D-fructofuranose 6-phosphate | system | 5.3.1.9 | WP_008535742.1 | -
glyceraldehyde-3-phosphate dehydrogenase;NAD-dependent glyceraldehyde-3-phosphate dehydrogenase;NAD+-dependent glyceraldehyde-3-phosphate dehydrogenase;glyceraldehyde 3-phosphate dehydrogenase | D-glyceraldehyde 3-phosphate + NAD+ + phosphate <=> 3-phospho-D-glyceroyl-phosphate + NADH + H+ | system | 1.2.1.12 | WP_008535634.1 or WP_008536101.1 | -
phosphoglycerate kinase;3-phosphoglycerate kinase | ATP + 3-phospho-D-glycerate <=> ADP + 3-phospho-D-glyceroyl-phosphate | system | 2.7.2.3 | WP_008535632.1 | -
acetate kinase | acetate + ATP <=> acetyl phosphate + ADP | system | 2.7.2.1 | WP_008536116.1 | -
enolase;phosphoglycerate enolase;phosphopyruvate hydratase | 2-phospho-D-glycerate <=> phosphoenolpyruvate + H2O | system | 4.2.1.11 | WP_002889001.1 | -
pyruvate kinase | ADP + phosphoenolpyruvate + H+ => ATP + pyruvate | system | 2.7.1.40 | WP_037608823.1 | -
transketolase;sedoheptulose-7-phosphate:D-glyceraldehyde-3-phosphate glycoaldehyde transferase | Sedoheptulose7-phosphate + D-glyceraldehyde 3-phosphate <=> ribose-5-phosphate + D-xylulose 5-phosphate | system | 2.2.1.1 | WP_008533967.1 | -
ribose-5-phosphate isomerase;ribose-5-phosphate isomerase A;ribose 5-phosphate isomerase | ribose-5-phosphate <=> D-ribulose 5-phosphate | system | 5.3.1.6 | WP_008534533.1 | -
ribulose-phosphate 3-epimerase;ribulose phosphate 3-epimerase;pentose-5-phosphate 3-epimerase | D-ribulose 5-phosphate <=> D-xylulose 5-phosphate | system | 5.1.3.1 | WP_002889333.1 | -

Genes: WP_008534135.1, WP_008534867.1, WP_008534274.1, WP_008535634.1, WP_008536101.1, WP_008536116.1, WP_002889001.1, WP_008533967.1, WP_002889333.1, WP_008534533.1, WP_008535632.1, WP_008535742.1, WP_037608823.1